AGORA2 Klebsiella pneumoniae 646 1568: Pyrimidine synthesis
Organism: Klebsiella pneumoniae 646 1568
23 reactions and 22 genes.
Reactions are grouped by the subsystem they have in other AGORA2 strains.

- 2 ATP + L-glutamine + H2O + Bicarbonate => 2 ADP + Carbamoyl phosphate + L-glutamate + 2 H+ + phosphate in the cytoplasm. Carbamoyl-Phosphate Synthase (Glutamine-Hydrolysing) (EC 6.3.5.5), encoded by 1304924.3.2356_1.peg or 1304924.3.2357_4.peg.
- L-aspartate + Carbamoyl phosphate => N-Carbamoyl-L-aspartate + H+ + phosphate in the cytoplasm. aspartate carbamoyltransferase (EC 2.1.3.2), encoded by 1304924.3.55_5.peg.
- (S)-dihydroorotate + H2O <=> N-Carbamoyl-L-aspartate + H+ in the cytoplasm. Dihydroorotase (EC 3.5.2.3), encoded by 1304924.3.4419_6.peg.
- ATP + L-glutamine + H2O + UTP => ADP + CTP + L-glutamate + 2 H+ + phosphate in the cytoplasm. CTP Synthase (Glutamine) (EC 6.3.4.2), encoded by 1304924.3.3566_19.peg or 1304924.3.4323_19.peg.
- (S)-dihydroorotate + Ubiquinone-8 => Orotate + Ubiquinol-8 in the cytoplasm. dihydoorotic acid dehydrogenase (quinone8) (EC 1.3.5.2), encoded by 1304924.3.333_7.peg.
- Orotate + 5-Phospho-alpha-D-ribose 1-diphosphate => Orotidine 5-phosphate + Diphosphate in the cytoplasm. Orotidine-5-phosphate pyrophosphate phosphoribosyltransferase (EC 2.4.2.10), encoded by 1304924.3.660_13.peg.
- H+ + Orotidine 5-phosphate => CO2 + UMP in the cytoplasm. Orotidine-5-Phosphate Decarboxylase (EC 4.1.1.23), encoded by 1304924.3.476_14.peg.
- (S)-dihydroorotate + Menaquinone 8 => Menaquinol 8 + Orotate in the cytoplasm. dihydroorotic acid (menaquinone-8) (EC 1.3.5.2), encoded by 1304924.3.333_7.peg.
- ATP + Uridine => ADP + H+ + UMP in the cytoplasm. Uridine Kinase (ATP:Uridine) (EC 2.7.1.213, 2.7.1.48), encoded by J054_RS02295 or WP_002912442.1 or J054_RS08110 or WP_020325756.1.
- Cytidine + dCTP => CMP + dCDP + H+ in the cytoplasm. cytidine kinase (dCTP:Cytidine) (EC 2.7.1.48), encoded by J054_RS02295 or WP_020325756.1 or J054_RS08110.
- Cytidine + dUTP => CMP + dUDP + H+ in the cytoplasm. cytidine kinase (dUTP:Cytidine) (EC 2.7.1.48), encoded by J054_RS02295 or WP_020325756.1 or J054_RS08110.
- Cytidine + dATP => CMP + dADP + H+ in the cytoplasm. cytidine kinase (dATP:Cytidine) (EC 2.7.1.48), encoded by J054_RS02295 or WP_020325756.1 or J054_RS08110.
- Cytidine + dGTP => CMP + dGDP + H+ in the cytoplasm. cytidine kinase (dGTP:Cytidine) (EC 2.7.1.48), encoded by J054_RS02295 or WP_020325756.1 or J054_RS08110.
- Cytidine + dTTP => CMP + dTDP + H+ in the cytoplasm. cytidine kinase (dTTP:Cytidine) (EC 2.7.1.48), encoded by J054_RS02295 or J054_RS08110 or WP_020325756.1.
- GTP + Uridine => GDP + H+ + UMP in the cytoplasm. uridine kinase (GTP:Uridine) (EC 2.7.1.48), encoded by J054_RS02295 or WP_002912442.1 or WP_020325756.1 or J054_RS08110.
- ITP(3-) + Uridine => H+ + IDP(3-) + UMP in the cytoplasm. uridine kinase (ITP:Uridine) (EC 2.7.1.48), encoded by J054_RS02295 or WP_002912442.1 or J054_RS08110 or WP_020325756.1.
- Uridine + UTP => H+ + UDP + UMP in the cytoplasm. uridine kinase (UTP:Uridine) (EC 2.7.1.48), encoded by J054_RS02295 or WP_020325756.1 or J054_RS08110.
- dCTP + Uridine => dCDP + H+ + UMP in the cytoplasm. uridine kinase (dCTP:Uridine) (EC 2.7.1.48), encoded by J054_RS02295 or J054_RS08110 or WP_020325756.1.
- dUTP + Uridine => dUDP + H+ + UMP in the cytoplasm. uridine kinase (dUTP:Uridine) (EC 2.7.1.48), encoded by J054_RS02295 or J054_RS08110 or WP_020325756.1.
- dATP + Uridine => dADP + H+ + UMP in the cytoplasm. uridine kinase (dATP:Uridine) (EC 2.7.1.48), encoded by J054_RS02295 or J054_RS08110 or WP_020325756.1.
- dGTP + Uridine => dGDP + H+ + UMP in the cytoplasm. uridine kinase (dGTP:Uridine) (EC 2.7.1.48), encoded by J054_RS02295 or WP_020325756.1 or J054_RS08110.
- dTTP + Uridine => dTDP + H+ + UMP in the cytoplasm. uridine kinase (dTTP:Uridine) (EC 2.7.1.48), encoded by J054_RS02295 or WP_020325756.1 or J054_RS08110.
- alpha-D-Ribose 5-phosphate + uracil <=> H2O + Pseudouridine 5-phosphate in the cytoplasm. yUMP synthetase (EC 4.2.1.70), encoded by (J054_RS06400 and J054_RS00865) or (J054_RS01805 and J054_RS04055 and J054_RS04320 and J054_RS09245 and (J054_RS12505 or J054_RS14410) and J054_RS23705).

Genes: 1304924.3.55_5.peg, 1304924.3.2356_1.peg, 1304924.3.2357_4.peg, 1304924.3.3566_19.peg, 1304924.3.4323_19.peg, 1304924.3.333_7.peg, 1304924.3.4419_6.peg, 1304924.3.476_14.peg, 1304924.3.660_13.peg, J054_RS02295, WP_002912442.1, J054_RS08110, WP_020325756.1, J054_RS06400, J054_RS00865, J054_RS01805, J054_RS04055, J054_RS04320, J054_RS09245, J054_RS12505, J054_RS14410, J054_RS23705